One subsystem of lane122s000517_bin.2.s (franciscozorrilla/soil_auxo), a genome-scale metabolic model of an organism or community that the file does not name: 3 reactions and 3 genes.
The model file names no subsystems; reactions are grouped by the subsystem or pathway that their identifiers have in BiGG, VMH, KEGG or MetaCyc, so a group may be only a fragment of its pathway.

reaction | equation | compartment | EC | gene rule | PMID
Nicotinate-mononucleotide adenylyltransferase | ATP + Deamino-NAD+ + L-Glutamine + H2O => AMP + L-Glutamate + H+ + NAD+ + Diphosphate | cytosol | 6.3.5.1 | NODE_1_length_1116566_cov_69_660755_425 or NODE_2_length_1032879_cov_67_235151_328 | -
Purine nucleoside phosphorylase | Phosphate + N Ribosylnicotinamide <=> H+ + Nicotinamide + Alpha-D-Ribose 1-phosphate | cytosol | 2.4.2.1 | NODE_6_length_251609_cov_69_498104_184 | -
Nucleotide phosphatase | H+ + Nicotinate + Alpha-D-Ribose 1-phosphate => Nicotinate D-ribonucleoside + Phosphate | cytosol | 2.4.2.1 | NODE_6_length_251609_cov_69_498104_184 | -

Subsystem: NAD Metabolism